# Cardiolipin Biosynthesis CL(15:0/a-15:0/i-15:0/a-25:0) (SMP0222514)

Organism: Homo sapiens
Category: Metabolite Pathway / Metabolic

## Reactions among these elements
1. Dihydroxyacetone phosphate + NADH => Glycerol 3-phosphate + NAD; enzyme: Glycerol-3-phosphate dehydrogenase [NAD(+)], cytoplasmic (GPD1)
2. CDP-DG(15:0/15:0) + Glycerol 3-phosphate => PGP(15:0/15:0) + Cytidine monophosphate; enzyme: CDP-diacylglycerol--glycerol-3-phosphate 3-phosphatidyltransferase, mitochondrial

## Proteins
Glycerol-3-phosphate dehydrogenase [NAD(+)], cytoplasmic (GPD1, P21695); 1-Acyl-sn-glycerol-3-phosphate acyltransferase epsilon (AGPAT5, Q9NUQ2); Phosphatidate cytidylyltransferase 2 (CDS2, O95674); CDP-diacylglycerol--glycerol-3-phosphate 3-phosphatidyltransferase, mitochondrial (PGS1, Q32NB8); Phosphatidylglycerophosphatase and protein-tyrosine phosphatase 1 (PTPMT1, Q8WUK0); Cardiolipin synthase (CRLS1, Q9UJA2); Glycerol-3-phosphate acyltransferase

## Genes in the diagram
GPAM

## Metabolites
CDP-DG(15:0/15:0); Coenzyme A; Cytidine monophosphate; Cytidine triphosphate; Dihydroxyacetone phosphate; Glycerol 3-phosphate; Hydrogen Ion; LysoPA(15:0/0:0); NAD; NADH; Oleoyl-CoA; PA(15:0/15:0); PG(16:0/16:0); PGP(15:0/15:0); Phosphate; Pyrophosphate; Tetradecanoyl-CoA ; Water

## Description
Cardiolipin (CL) is an important component of the inner mitochondrial membrane where it constitutes about 20% of the total lipid composition. It is essential for the optimal function of numerous enzymes that are involved in mitochondrial energy metabolism (Wikipedia). Cardiolipin biosynthesis occurs mainly in the mitochondria, but there also exists an alternative synthesis route for CDP-diacylglycerol that takes place in the endoplasmic reticulum. This second route may supplement this pathway. All membrane-localized enzymes are coloured dark green in the image. First, dihydroxyacetone phosphate (or glycerone phosphate) from glycolysis is used by the cytosolic enzyme glycerol-3-phosphate dehydrogenase [NAD(+)] to synthesize sn-glycerol 3-phosphate. Second, the mitochondrial outer membrane enzyme glycerol-3-phosphate acyltransferase esterifies an acyl-group to the sn-1 position of sn-glycerol 3-phosphate to form 1-acyl-sn-glycerol 3-phosphate (lysophosphatidic acid or LPA). Third, the enzyme 1-acyl-sn-glycerol-3-phosphate acyltransferase converts LPA into phosphatidic acid (PA or 1,2-diacyl-sn-glycerol 3-phosphate) by esterifying an acyl-group to the sn-2 position of the glycerol backbone. PA is then transferred to the inner mitochondrial membrane to continue cardiolipin synthesis. Fourth, magnesium-dependent phosphatidate cytidylyltransferase catalyzes the conversion of PA into CDP-diacylglycerol. Fifth, CDP-diacylglycerol--glycerol-3-phosphate 3-phosphatidyltransferase synthesizes phosphatidylglycerophosphate (PGP). Sixth, phosphatidylglycerophosphatase and protein-tyrosine phosphatase dephosphorylates PGP to form phosphatidylglycerol (PG). Last, cardiolipin synthase catalyzes the synthesis of cardiolipin by transferring a phosphatidyl group from a second CDP-diacylglycerol to PG. It requires a divalent metal cation cofactor.

## References
PMID 16678169, PMID 21173190, PMID 22409430, PMID 18238778, PMID 16460752, PMID 24549054, PMID 7772607, PMID 14702039, PMID 17974005